370_genome (pavan-kumar-s/community_modelling): poly(glycerol phosphate) wall teichoic acid biosynthesis
Organism: an organism or community that the file does not name
4 reactions and 32 genes.

reaction | equation | compartment | EC | gene rule | PMID
rxn00062_c0: ATP phosphohydrolase (protein-secreting) | H2O + ATP -> H+ + ADP + Phosphate | cytosol | 7.6.2.2, 3.6.3.44 | (NODE_1_911130_908266 and (NODE_1_1170925_1169240 or NODE_1_583879_584742 or NODE_1_495699_496640 or NODE_1_346601_345762 or NODE_1_1120526_1119153 or NODE_1_232847_233662 or NODE_1_136682_137443 or NODE_1_511990_512814 or NODE_1_112730_113473 or NODE_1_233730_234515 or NODE_1_1141759_1141013 or NODE_2_648113_646245 or NODE_2_645998_644211 or NODE_2_233839_232064 or NODE_2_631911_630004 or NODE_2_343845_343096 or NODE_2_231716_229923 or NODE_2_121357_119819 or NODE_2_622816_621173 or NODE_2_78955_79710 or NODE_2_138198_137458 or NODE_2_65763_65044 or NODE_2_300305_299544 or NODE_2_329196_330677 or NODE_3_499146_500021 or NODE_3_467493_468266) and NODE_3_135113_133578 and NODE_3_132459_131095 and NODE_3_133469_132582 and NODE_3_79444_78668) or NODE_2_594363_593176 | -
rxn10194_c0: Teichoic acid (unsubstituted) export | Prenol-45n teichoic acid + Peptidoglycan polymer (n-1 subunits) <-> H+ + Undecaprenylphosphate + glycerol teichoic acid (n=45), linked, unsubstituted | cytosol | 7.5.2.4, 3.6.3.40 | NODE_2_594363_593176 | -
rxn10195_c0: Teichoic acid (glucose substituted) export | Peptidoglycan polymer (n-1 subunits) + Prenol-45n teichoic acid-glucose substituted <-> H+ + Undecaprenylphosphate + glycerol teichoic acid (n=45), linked, glucose substituted | cytosol | 7.5.2.4, 3.6.3.40 | NODE_2_594363_593176 | -
rxn10196_c0: Teichoic acid (D-alanine substituted) export | Peptidoglycan polymer (n-1 subunits) + Prenol-45n teichoic acid-alanine substituted <-> H+ + Undecaprenylphosphate + glycerol teichoic acid (n=45), linked, D-ala substituted | cytosol | 7.5.2.4, 3.6.3.40 | NODE_2_594363_593176 | -